33036.3 (emmamglass/ProbioticsAndWomensHealth): Biosynthesis of unsaturated fatty acids
Organism: Anaerococcus tetradius
11 reactions and 2 genes.
The model file names no subsystems; reactions are grouped by the subsystem or pathway that their identifiers have in BiGG, VMH, KEGG or MetaCyc, so a group may be only a fragment of its pathway.
Identifiers like ptq:P700755_001462 are KEGG genes, often of other species, which seem to stand in for this genome's matching genes.

reaction | equation | compartment | EC | gene rule | PMID
rxn11714 | (5Z,8Z,11Z,14Z,17Z)-Icosapentaenoyl-CoA + H2O → Eicosapentaenoic acid + CoA + H+ | cytosol | 3.1.2.2 | ptq:P700755_001462 | -
rxn11717 | 8,11,14-Icosatrienoyl-CoA + H2O → 8,11,14-Icosatrienoate + CoA + H+ | cytosol | 3.1.2.2 | ptq:P700755_001462 | -
Arachidoyl-Coa Hydrolase | Icosanoyl-CoA + H2O → Arachidic acid + CoA + H+ | cytosol | 3.1.2.2 | ptq:P700755_001462 | -
Oleoyl-CoA hydrolase | Oleoyl-CoA + H2O → Oleate + CoA + H+ | cytosol | 3.1.2.-, 3.1.2.2 | ptq:P700755_001462 | -
rxn11713 | alpha-Linolenoyl-CoA + H2O → Linolenate + CoA + H+ | cytosol | 3.1.2.2 | ptq:P700755_001462 | -
Stearoyl-CoA hydrolase | strcoa + H2O → ocdca + CoA + H+ | cytosol | 3.1.2.2 | ptq:P700755_001462 | -
rxn11715 | (4Z,7Z,10Z,13Z,16Z,19Z)-Docosahexaenoyl-CoA + H2O → Docosahexaenoic acid + CoA + H+ | cytosol | 3.1.2.2 | ptq:P700755_001462 | -
LINOLEOYL-RXN | Linoleoyl-CoA + H2O → Linoleate + CoA + H+ | cytosol | 3.1.2.-, 3.1.2.2 | ptq:P700755_001462 | -
rxn11716 | gamma-Linolenoyl-CoA + H2O → Gamolenic acid + CoA + H+ | cytosol | 3.1.2.2 | ptq:P700755_001462 | -
R08183 | Arachidonyl-CoA + H2O → Arachidonate + CoA + H+ | cytosol | 3.1.2.2 | ptq:P700755_001462 | -
rxn07573 | 3-Oxostearoyl-CoA + NADPH + H+ ⇌ 3-Hydroxystearoyl-CoA + NADP | cytosol | 1.1.1.- | apr:Apre_0544 | -